AGORA2 Streptococcus pneumoniae GA47760: Thiamine metabolism
Organism: Streptococcus pneumoniae GA47760
9 reactions and 12 genes.

1. tRNA uracil 4-sulfurtransferase
   Adenylyl-[ThiS protein] + S-sulfanylcysteine-[IscS protein] + NADPH ⇌ AMP + HS-[IscS protein] + NADP+ + Thiocarboxy-[ThiS protein]  (cytosol)
   Genes: 760846.3.765_15.peg

2. thiazole phosphate synthesis
   ATP + L-cysteine + 1-deoxy-D-xylulose 5-phosphate + L-tyrosine → 4-Hydroxy-benzyl alcohol + 4-Methyl-5-(2-phosphoethyl)-thiazole + L-alanine + AMP + CO2 + H2O + H+ + Diphosphate  (cytosol)
   Genes: unknown gene and CN41_RS07805 and unknown genes

3. thiamine-phosphate diphosphorylase, EC 2.5.1.3
   2-Methyl-4-amino-5-hydroxymethylpyrimidine diphosphate + 4-Methyl-5-(2-phosphoethyl)-thiazole + H+ → Diphosphate + Thiamin monophosphate  (cytosol)
   Genes: CN41_RS06015 or CN41_RS05980

4. Thiamine-phosphate diphosphorylase
   2-Methyl-4-amino-5-hydroxymethylpyrimidine diphosphate + 4-Methyl-5-[2-(phosphonooxy)ethyl]-1,3-thiazole-2-carboxylate + 2 H+ ⇌ CO2 + Diphosphate + Thiamin monophosphate  (cytosol)
   Genes: 760846.3.611_5.peg or 760846.3.618_5.peg

5. Thiamin Pyrophosphokinase (Ec 2.7.6.2)
   ATP + Thiamin → AMP + H+ + Thiamine diphosphate  (cytosol)
   Genes: CN41_RS11810

6. thiaminase, EC 3.5.99.2
   H2O + Thiamin → 4-Amino-5-hydroxymethyl-2-methylpyrimidine + 4-Methyl-5-(2-hydroxyethyl)-thiazole + H+  (cytosol)
   Genes: CN41_RS06000

7. hydroxymethylpyrimidine kinase (ATP), EC 2.7.1.49
   4-Amino-5-hydroxymethyl-2-methylpyrimidine + ATP → 4-Amino-2-methyl-5-phosphomethylpyrimidine + ADP + H+  (cytosol)
   Genes: CN41_RS06020

8. phosphomethylpyrimidine kinase, EC 2.7.4.7
   4-Amino-2-methyl-5-phosphomethylpyrimidine + ATP → 2-Methyl-4-amino-5-hydroxymethylpyrimidine diphosphate + ADP  (cytosol)
   Genes: 760846.3.619_18.peg

9. hydroxyethylthiazole kinase, EC 2.7.1.50
   4-Methyl-5-(2-hydroxyethyl)-thiazole + ATP → 4-Methyl-5-(2-phosphoethyl)-thiazole + ADP + H+  (cytosol)
   Genes: CN41_RS05975 or CN41_RS06010

Genes: CN41_RS05975, CN41_RS06010, CN41_RS06020, 760846.3.619_18.peg, 760846.3.765_15.peg, CN41_RS07805, CN41_RS11810, CN41_RS06000, CN41_RS06015, CN41_RS05980, 760846.3.611_5.peg, 760846.3.618_5.peg